# Metabolic pathways - Burkholderia vietnamiensis G4 (part 6 of 10)
KEGG pathway bvi01100
Organism: Burkholderia vietnamiensis G4 (Prokaryotes > Bacteria > Betaproteobacteria > Burkholderia)
The steps and any description are KEGG's general ones. This genome's genes are matched to them by orthology.

## Thiamine biosynthesis, prokaryotes, AIR (+ DXP/glycine) => TMP/TPP (module M00895, partly present)
7) 4-Amino-2-methyl-5-(phosphooxymethyl)pyrimidine <=> 4-Amino-5-hydroxymethyl-2-methylpyrimidine diphosphate. ATP + 4-Amino-2-methyl-5-(phosphooxymethyl)pyrimidine <=> ADP + 4-Amino-5-hydroxymethyl-2-methylpyrimidine diphosphate (R04509, EC 2.7.4.7). Catalysed by hydroxymethylpyrimidine/phosphomethylpyrimidine kinase: Bcep1808_0795, Bcep1808_1947.
8) 4-Amino-5-hydroxymethyl-2-methylpyrimidine diphosphate + 2-(2-Carboxy-4-methylthiazol-5-yl)ethyl phosphate <=> Thiamin monophosphate. 4-Amino-5-hydroxymethyl-2-methylpyrimidine diphosphate + 2-(2-Carboxy-4-methylthiazol-5-yl)ethyl phosphate <=> Thiamin monophosphate + Diphosphate + CO2 (R10712, EC 2.5.1.3). Catalysed by thiamine-phosphate pyrophosphorylase: Bcep1808_0392, Bcep1808_4226.
9) Thiamin monophosphate <=> Thiamin diphosphate. ATP + Thiamin monophosphate <=> ADP + Thiamin diphosphate (R00617, EC 2.7.4.16). Catalysed by thiamine-monophosphate kinase: Bcep1808_0604.

## Tryptophan metabolism, tryptophan => kynurenine => 2-aminomuconate (module M00038, partly present)
1) L-Tryptophan <=> L-Formylkynurenine. Reaction R00678 (Bcep1808_2701), as in step 1 of module M00912.
2) L-Formylkynurenine <=> L-Kynurenine. Reaction R01959 (Bcep1808_2699), as in step 2 of module M00912.
3) L-Kynurenine <=> 3-Hydroxy-L-kynurenine. Reaction R01960. No gene is listed for this step.
4) 3-Hydroxy-L-kynurenine <=> 3-Hydroxyanthranilate. Reaction R02668 (Bcep1808_2700), as in step 4 of module M00912.
5) 3-Hydroxyanthranilate <=> 2-Amino-3-carboxymuconate semialdehyde. Reaction R02665. No gene is listed for this step.
6) 2-Amino-3-carboxymuconate semialdehyde <=> 2-Aminomuconate semialdehyde. 2-Amino-3-carboxymuconate semialdehyde <=> 2-Aminomuconate semialdehyde + CO2 (R04323, EC 4.1.1.45). Catalysed by aminocarboxymuconate-semialdehyde decarboxylase: Bcep1808_6383.
7) 2-Aminomuconate semialdehyde <=> 2-Aminomuconate. 2-Aminomuconate semialdehyde + NAD+ + H2O <=> 2-Aminomuconate + H+ + NADH (R03889, EC 1.2.1.32). Catalysed by aminomuconate-semialdehyde/2-hydroxymuconate-6-semialdehyde dehydrogenase: Bcep1808_7602.

## Pyridoxal phosphate biosynthesis, erythrose-4P => pyridoxal-P (module M00124, partly present)
1) D-Erythrose 4-phosphate <=> 4-Phospho-D-erythronate. Reaction R01825. No gene is listed for this step.
2) 4-Phospho-D-erythronate <=> 2-Oxo-3-hydroxy-4-phosphobutanoate. Reaction R04210. No gene is listed for this step.
3) 2-Oxo-3-hydroxy-4-phosphobutanoate <=> O-Phospho-4-hydroxy-L-threonine. O-Phospho-4-hydroxy-L-threonine + 2-Oxoglutarate <=> 2-Oxo-3-hydroxy-4-phosphobutanoate + L-Glutamate (R05085, EC 2.6.1.52). Catalysed by phosphoserine aminotransferase: Bcep1808_0963.
4) O-Phospho-4-hydroxy-L-threonine <=> 2-Amino-3-oxo-4-phosphonooxybutyrate. O-Phospho-4-hydroxy-L-threonine + NAD+ <=> 2-Amino-3-oxo-4-phosphonooxybutyrate + NADH + H+ (R05681, EC 1.1.1.262). Catalysed by 4-hydroxythreonine-4-phosphate dehydrogenase: Bcep1808_2810.
5) 2-Amino-3-oxo-4-phosphonooxybutyrate <=> 3-Amino-2-oxopropyl phosphate. 2-Amino-3-oxo-4-phosphonooxybutyrate <=> 3-Amino-2-oxopropyl phosphate + CO2 (R07406, EC 1.1.1.262). Catalysed by 4-hydroxythreonine-4-phosphate dehydrogenase: Bcep1808_2810.
6) 3-Amino-2-oxopropyl phosphate <=> Pyridoxine phosphate. 3-Amino-2-oxopropyl phosphate + 1-Deoxy-D-xylulose 5-phosphate <=> Pyridoxine phosphate + Orthophosphate + 2 H2O (R05838, EC 2.6.99.2). Catalysed by pyridoxine 5-phosphate synthase: Bcep1808_1056.
7) Pyridoxine phosphate <=> Pyridoxal phosphate. Pyridoxine phosphate + Oxygen <=> Hydrogen peroxide + Pyridoxal phosphate (R00278, EC 1.4.3.5). Catalysed by pyridoxamine 5'-phosphate oxidase: Bcep1808_2662, Bcep1808_4018.

## GABA (gamma-Aminobutyrate) shunt (module M00027, partly present)
1) L-Glutamate <=> 4-Aminobutanoate. Reaction R00261. No gene is listed for this step.
2) 4-Aminobutanoate <=> Succinate semialdehyde. 4-Aminobutanoate + 2-Oxoglutarate <=> Succinate semialdehyde + L-Glutamate (R01648, EC 2.6.1.19). Catalysed by 4-aminobutyrate aminotransferase: Bcep1808_3589. Alternatively: 4-Aminobutanoate + Pyruvate <=> Succinate semialdehyde + L-Alanine (R10178, EC 2.6.1.96). Catalysed by 4-aminobutyrate---pyruvate transaminase: Bcep1808_6662.
3) Succinate semialdehyde <=> Succinate. Succinate semialdehyde + NAD+ + H2O <=> Succinate + NADH + H+ (R00713, EC 1.2.1.16). Catalysed by succinate-semialdehyde dehydrogenase / glutarate-semialdehyde dehydrogenase: Bcep1808_3590, Bcep1808_4941, Bcep1808_4963, Bcep1808_5591, Bcep1808_6431. Alternatively: Succinate semialdehyde + NADP+ + H2O <=> Succinate + NADPH + H+ (R00714, EC 1.2.1.16, 1.2.1.79). Catalysed by succinate-semialdehyde dehydrogenase / glutarate-semialdehyde dehydrogenase: Bcep1808_3590, Bcep1808_4941, Bcep1808_4963, Bcep1808_5591, Bcep1808_6431.

## Trehalose biosynthesis, D-glucose-1P => trehalose (module M00565, partly present)
1) D-Glucose 1-phosphate <=> ADP-glucose. Reaction R00948. No gene is listed for this step.
2) ADP-glucose <=> Amylose. Reaction R02421. No gene is listed for this step.
3) Amylose <=> Starch (R02110, EC 2.4.1.18). Catalysed by 1,4-alpha-glucan branching enzyme: Bcep1808_5812.
4) Starch <=> Maltodextrin. Starch + n H2O <=> (n+1) Maltodextrin (R11261, EC 3.2.1.68). Catalysed by isoamylase: Bcep1808_5811.
5) Maltodextrin <=> 1-alpha-D-[(1->4)-alpha-D-Glucosyl](n-1)-alpha-D-glucopyranoside (R01824, EC 5.4.99.15). Catalysed by (1->4)-alpha-D-glucan 1-alpha-D-glucosylmutase: Bcep1808_5808.
6) 1-alpha-D-[(1->4)-alpha-D-Glucosyl](n-1)-alpha-D-glucopyranoside <=> alpha,alpha-Trehalose. 1-alpha-D-[(1->4)-alpha-D-Glucosyl](n-1)-alpha-D-glucopyranoside + H2O <=> alpha,alpha-Trehalose + Maltodextrin (R11256, EC 3.2.1.141). Catalysed by maltooligosyltrehalose trehalohydrolase: Bcep1808_5810.

## Ketone body biosynthesis, acetyl-CoA => acetoacetate/3-hydroxybutyrate/acetone (module M00088, partly present)
1) Acetyl-CoA <=> Acetoacetyl-CoA. Reaction R00238 (Bcep1808_1717, Bcep1808_1836, Bcep1808_2877, Bcep1808_4015, Bcep1808_5507, Bcep1808_5644, Bcep1808_2825), as in step 28 of module M00087.
2) Acetoacetyl-CoA + Acetyl-CoA <=> (S)-3-Hydroxy-3-methylglutaryl-CoA. Reaction R01978. No gene is listed for this step.
3) (S)-3-Hydroxy-3-methylglutaryl-CoA <=> Acetoacetate + Acetyl-CoA. Reaction R01360 (Bcep1808_3048), as in step 8 of module M00036.
4) Acetoacetate <=> (R)-3-Hydroxybutanoate. (R)-3-Hydroxybutanoate + NAD+ <=> Acetoacetate + NADH + H+ (R01361, EC 1.1.1.30). Catalysed by 3-hydroxybutyrate dehydrogenase: Bcep1808_2297, Bcep1808_3778.
5) From the product of step 3: Acetoacetate <=> Acetone. Acetoacetate <=> Acetone + CO2 (R01366, EC 4.1.1.4). Catalysed by acetoacetate decarboxylase: Bcep1808_3777, Bcep1808_4583.

## Methionine degradation (module M00035, partly present)
1) L-Methionine <=> S-Adenosyl-L-methionine. Orthophosphate + Diphosphate + S-Adenosyl-L-methionine <=> ATP + L-Methionine + H2O (R00177, EC 2.5.1.6). Catalysed by S-adenosylmethionine synthetase: Bcep1808_3166, Bcep1808_7266.
2) S-Adenosyl-L-methionine <=> S-Adenosyl-L-homocysteine. S-Adenosyl-L-methionine + DNA cytosine <=> S-Adenosyl-L-homocysteine + 5-Methylcytosine in DNA (R04858, EC 2.1.1.37). Catalysed by DNA (cytosine-5)-methyltransferase 1: Bcep1808_1152, Bcep1808_2131, Bcep1808_2164, Bcep1808_6819, Bcep1808_6977.
3) S-Adenosyl-L-homocysteine <=> L-Homocysteine. S-Adenosyl-L-homocysteine + H2O <=> Adenosine + L-Homocysteine (R00192, EC 3.13.2.1). Catalysed by adenosylhomocysteinase: Bcep1808_0232.
4) L-Serine + L-Homocysteine <=> L-Cystathionine. Reaction R01290. No gene is listed for this step.

## Polyamine biosynthesis, arginine => agmatine => putrescine => spermidine (module M00133, partly present)
1) L-Arginine <=> Agmatine. L-Arginine <=> Agmatine + CO2 (R00566, EC 4.1.1.19). Catalysed by arginine decarboxylase: Bcep1808_2516, Bcep1808_5440.
2) Agmatine <=> Putrescine. Agmatine + H2O <=> Putrescine + Urea (R01157, EC 3.5.3.11). Catalysed by agmatinase: Bcep1808_5199.
3) New starting compound: S-Adenosyl-L-methionine <=> S-Adenosylmethioninamine. Reaction R00178. No gene is listed for this step.
4) S-Adenosylmethioninamine + Putrescine <=> Spermidine. S-Adenosylmethioninamine + Putrescine <=> 5'-Methylthioadenosine + Spermidine (R01920, EC 2.5.1.16). Catalysed by spermidine synthase: Bcep1808_0610, Bcep1808_5879, Bcep1808_6945.

## GABA biosynthesis, prokaryotes, putrescine => GABA (module M00136, partly present)
1) Putrescine <=> gamma-L-Glutamylputrescine. Reaction R07414. No gene is listed for this step.
2) gamma-L-Glutamylputrescine <=> gamma-Glutamyl-gamma-aminobutyraldehyde. gamma-L-Glutamylputrescine + H2O + Oxygen <=> gamma-Glutamyl-gamma-aminobutyraldehyde + Ammonia + Hydrogen peroxide (R07415, EC 1.4.3.-). Catalysed by gamma-glutamylputrescine oxidase: Bcep1808_3088, Bcep1808_3524, Bcep1808_5377.
3) gamma-Glutamyl-gamma-aminobutyraldehyde <=> 4-(L-gamma-Glutamylamino)butanoate. gamma-Glutamyl-gamma-aminobutyraldehyde + NAD+ + H2O <=> 4-(L-gamma-Glutamylamino)butanoate + NADH + H+ (R07417, EC 1.2.1.99). Catalysed by 4-(gamma-glutamylamino)butanal dehydrogenase: Bcep1808_3076. Alternatively: gamma-Glutamyl-gamma-aminobutyraldehyde + NADP+ + H2O <=> 4-(L-gamma-Glutamylamino)butanoate + NADPH + H+ (R07418, EC 1.2.1.99). Catalysed by 4-(gamma-glutamylamino)butanal dehydrogenase: Bcep1808_3076.
4) 4-(L-gamma-Glutamylamino)butanoate <=> 4-Aminobutanoate. Reaction R07419. No gene is listed for this step.

## C1-unit interconversion, prokaryotes (module M00140, partly present)
1) Tetrahydrofolate <=> 5,10-Methylenetetrahydrofolate. Reaction R00945 (Bcep1808_0738, Bcep1808_3423, Bcep1808_3948, Bcep1808_7032), as in step 4 of module M00975.
2) 5,10-Methylenetetrahydrofolate <=> 5,10-Methenyltetrahydrofolate. 5,10-Methylenetetrahydrofolate + NADP+ <=> 5,10-Methenyltetrahydrofolate + NADPH (R01220, EC 1.5.1.5). Catalysed by methylenetetrahydrofolate dehydrogenase (NADP+) / methenyltetrahydrofolate cyclohydrolase: Bcep1808_2220.
3) 5,10-Methenyltetrahydrofolate <=> 10-Formyltetrahydrofolate. 5,10-Methenyltetrahydrofolate + H2O <=> 10-Formyltetrahydrofolate + H+ (R01655, EC 3.5.4.9). Catalysed by methylenetetrahydrofolate dehydrogenase (NADP+) / methenyltetrahydrofolate cyclohydrolase: Bcep1808_2220.
4) 10-Formyltetrahydrofolate <=> Tetrahydrofolate. Reaction R00943. No gene is listed for this step.

## Isoleucine biosynthesis, pyruvate => 2-oxobutanoate (module M00535, partly present)
1) Pyruvate <=> (R)-2-Methylmalate. Reaction R07399. No gene is listed for this step.
2) (R)-2-Methylmalate <=> 2-Methylmaleate. (R)-2-Methylmalate <=> 2-Methylmaleate + H2O (R03896, EC 4.2.1.35). Catalysed by 3-isopropylmalate/(R)-2-methylmalate dehydratase large subunit: Bcep1808_4454; 3-isopropylmalate/(R)-2-methylmalate dehydratase small subunit: Bcep1808_4456.
3) 2-Methylmaleate <=> D-erythro-3-Methylmalate. 2-Methylmaleate + H2O <=> D-erythro-3-Methylmalate (R03898, EC 4.2.1.35). Catalysed by 3-isopropylmalate/(R)-2-methylmalate dehydratase large subunit: Bcep1808_4454; 3-isopropylmalate/(R)-2-methylmalate dehydratase small subunit: Bcep1808_4456.
4) D-erythro-3-Methylmalate <=> 2-Oxobutanoate. 2-Oxobutanoate + CO2 + NADH + H+ <=> D-erythro-3-Methylmalate + NAD+ (R00994, EC 1.1.1.85). Catalysed by 3-isopropylmalate dehydrogenase: Bcep1808_4457.

## Und-P-alpha-L-Ara4N biosynthesis, UDP-Glc => UDP-L-Ara4FN => Und-P-alpha-L-Ara4N (module M00761, partly present)
1) UDP-glucose <=> UDP-glucuronate. UDP-glucose + H2O + 2 NAD+ <=> UDP-glucuronate + 2 NADH + 2 H+ (R00286, EC 1.1.1.22). Catalysed by UDPglucose 6-dehydrogenase: Bcep1808_0972, Bcep1808_4202, Bcep1808_6511.
2) UDP-glucuronate <=> UDP-L-Ara4O. Reaction R07658. No gene is listed for this step.
3) UDP-L-Ara4O <=> UDP-L-Ara4N. Reaction R07659. No gene is listed for this step.
4) UDP-L-Ara4N <=> UDP-L-Ara4FN. Reaction R07660. No gene is listed for this step.
5) UDP-L-Ara4FN <=> Undecaprenyl phosphate alpha-L-Ara4FN. UDP-L-Ara4FN + di-trans,poly-cis-Undecaprenyl phosphate <=> Undecaprenyl phosphate alpha-L-Ara4FN + UDP (R07661, EC 2.4.2.53). Catalysed by undecaprenyl-phosphate 4-deoxy-4-formamido-L-arabinose transferase: Bcep1808_1787.
6) Undecaprenyl phosphate alpha-L-Ara4FN <=> Undecaprenyl phosphate alpha-L-Ara4N. Undecaprenyl phosphate alpha-L-Ara4FN + H2O <=> Undecaprenyl phosphate alpha-L-Ara4N + Formate (R07662, EC 3.5.1.-). Catalysed by undecaprenyl phosphate-alpha-L-ara4FN deformylase: Bcep1808_1790.

## Thiamine salvage pathway, HMP/HET => TMP (module M00899, partly present)
1) 5-(2-Hydroxyethyl)-4-methylthiazole <=> 4-Methyl-5-(2-phosphooxyethyl)thiazole. Reaction R04448. No gene is listed for this step.
2) New starting compound: 4-Amino-5-hydroxymethyl-2-methylpyrimidine <=> 4-Amino-2-methyl-5-(phosphooxymethyl)pyrimidine. ATP + 4-Amino-5-hydroxymethyl-2-methylpyrimidine <=> ADP + 4-Amino-2-methyl-5-(phosphooxymethyl)pyrimidine (R03471, EC 2.7.1.49). Catalysed by hydroxymethylpyrimidine/phosphomethylpyrimidine kinase: Bcep1808_0795, Bcep1808_1947.
3) 4-Amino-2-methyl-5-(phosphooxymethyl)pyrimidine <=> 4-Amino-5-hydroxymethyl-2-methylpyrimidine diphosphate. Reaction R04509 (Bcep1808_0795, Bcep1808_1947), as in step 7 of module M00895.
4) 4-Amino-5-hydroxymethyl-2-methylpyrimidine diphosphate + 4-Methyl-5-(2-phosphooxyethyl)thiazole <=> Thiamin monophosphate. 4-Amino-5-hydroxymethyl-2-methylpyrimidine diphosphate + 4-Methyl-5-(2-phosphooxyethyl)thiazole <=> Diphosphate + Thiamin monophosphate (R03223, EC 2.5.1.3). Catalysed by thiamine-phosphate pyrophosphorylase: Bcep1808_0392, Bcep1808_4226.

## C10-C20 isoprenoid biosynthesis, bacteria (module M00364, partly present)
1) Dimethylallyl diphosphate + Isopentenyl diphosphate <=> Geranyl diphosphate. Dimethylallyl diphosphate + Isopentenyl diphosphate <=> Diphosphate + Geranyl diphosphate (R01658, EC 2.5.1.1). Catalysed by farnesyl diphosphate synthase: Bcep1808_4256.
2) Geranyl diphosphate + Isopentenyl diphosphate <=> trans,trans-Farnesyl diphosphate. Geranyl diphosphate + Isopentenyl diphosphate <=> Diphosphate + trans,trans-Farnesyl diphosphate (R02003, EC 2.5.1.10). Catalysed by farnesyl diphosphate synthase: Bcep1808_4256.
3) trans,trans-Farnesyl diphosphate + Isopentenyl diphosphate <=> Geranylgeranyl diphosphate. Reaction R02061. No gene is listed for this step.

## Galactose degradation, Leloir pathway, galactose => alpha-D-glucose-1P (module M00632, partly present)
1) D-Galactose <=> alpha-D-Galactose (R10619, EC 5.1.3.3). Catalysed by aldose 1-epimerase: Bcep1808_0600, Bcep1808_5646, Bcep1808_6453.
2) alpha-D-Galactose <=> alpha-D-Galactose 1-phosphate. Reaction R01092. No gene is listed for this step.
3) alpha-D-Galactose 1-phosphate + UDP-glucose <=> UDP-alpha-D-galactose + D-Glucose 1-phosphate. Reaction R00955. No gene is listed for this step.
4) UDP-alpha-D-galactose <=> UDP-glucose. UDP-glucose <=> UDP-alpha-D-galactose (R00291, EC 5.1.3.2). Catalysed by UDP-glucose 4-epimerase: Bcep1808_0822.

## GDP-DDmanHep biosynthesis, sedoheptulose-7P => GDP-DDmanHep (module M01028, partly present)
1) Sedoheptulose 7-phosphate <=> D-glycero-alpha-D-manno-Heptose 7-phosphate (R09769, EC 5.3.1.28). Catalysed by D-sedoheptulose 7-phosphate isomerase: Bcep1808_0249.
2) D-glycero-alpha-D-manno-Heptose 7-phosphate <=> D-glycero-alpha-D-manno-Heptose 1,7-bisphosphate. Reaction R09770. No gene is listed for this step.
3) D-glycero-alpha-D-manno-Heptose 1,7-bisphosphate <=> D-glycero-alpha-D-manno-Heptose 1-phosphate. D-glycero-alpha-D-manno-Heptose 1,7-bisphosphate + H2O <=> D-glycero-alpha-D-manno-Heptose 1-phosphate + Orthophosphate (R09771, EC 3.1.3.83). Catalysed by D-glycero-D-manno-heptose 1,7-bisphosphate phosphatase: Bcep1808_2804, Bcep1808_5695.
4) D-glycero-alpha-D-manno-Heptose 1-phosphate <=> GDP-D-glycero-alpha-D-manno-heptose. Reaction R09772. No gene is listed for this step.

## Dimethylsulfoniopropionate (DMSP) degradation, demethylation pathway, DMSP => methanethiol (module M00990, partly present)
1) S,S-Dimethyl-beta-propiothetin <=> 3-(Methylthio)propanoate. Reaction R10333. No gene is listed for this step.
2) 3-(Methylthio)propanoate <=> 3-(Methylthio)propanoyl-CoA. ATP + 3-(Methylthio)propanoate + CoA <=> AMP + Diphosphate + 3-(Methylthio)propanoyl-CoA (R10820, EC 6.2.1.44). Catalysed by 3-(methylthio)propionyl---CoA ligase: Bcep1808_1839, Bcep1808_4848, Bcep1808_5420.
3) 3-(Methylthio)propanoyl-CoA <=> 3-(Methylthio)acryloyl-CoA. 3-(Methylthio)propanoyl-CoA + Acceptor <=> 3-(Methylthio)acryloyl-CoA + Reduced acceptor (R11130, EC 1.3.99.41). Catalysed by 3-(methylsulfanyl)propanoyl-CoA dehydrogenase: Bcep1808_2827, Bcep1808_4576, Bcep1808_5642.
4) 3-(Methylthio)acryloyl-CoA <=> Methanethiol + Acetaldehyde. Reaction R10936. No gene is listed for this step.

## Zeaxanthin biosynthesis, lycopene => beta-carotene => zeaxanthin (module M01045, partly present)
1) Lycopene <=> gamma-Carotene. Reaction R05341. No gene is listed for this step.
2) gamma-Carotene <=> beta-Carotene. Reaction R03824. No gene is listed for this step.
3) beta-Carotene => beta-Cryptoxanthin. beta-Carotene + 2 Reduced ferredoxin + H+ + Oxygen <=> beta-Cryptoxanthin + 2 Oxidized ferredoxin + H2O (R07558, EC 1.14.13.-). Catalysed by beta-carotene hydroxylase: Bcep1808_4004.
4) beta-Cryptoxanthin => Zeaxanthin. beta-Cryptoxanthin + 2 Reduced ferredoxin + H+ + Oxygen <=> Zeaxanthin + 2 Oxidized ferredoxin + H2O (R07559, EC 1.14.13.-). Catalysed by beta-carotene hydroxylase: Bcep1808_4004.

## Further reactions
* 3-Oxopropanoate <=> 3-Hydroxypropanoate. 3-Hydroxypropanoate + NADP+ <=> 3-Oxopropanoate + NADPH + H+ (R09289, EC 1.1.1.-). Catalysed by 3-hydroxy acid dehydrogenase / malonic semialdehyde reductase: Bcep1808_0737.
* 3-Hydroxypropionyl-CoA <=> Propenoyl-CoA. 3-Hydroxypropionyl-CoA <=> Propenoyl-CoA + H2O (R03045, EC 4.2.1.17). Catalysed by enoyl-CoA hydratase: Bcep1808_0521.
* (R)-Methylmalonyl-CoA <=> Succinyl-CoA (R00833, EC 5.4.99.2). Catalysed by methylmalonyl-CoA mutase: Bcep1808_6060.
* 3-Methylfumaryl-CoA <=> (3S)-Citramalyl-CoA. 3-Methylfumaryl-CoA + H2O <=> (3S)-Citramalyl-CoA (R09282, EC 4.2.1.153). Catalysed by 3-methylfumaryl-CoA hydratase: Bcep1808_5396.
* trans,trans-Farnesyl diphosphate <=> Presqualene diphosphate. 2 trans,trans-Farnesyl diphosphate <=> Diphosphate + Presqualene diphosphate (R00702, EC 2.5.1.21). Catalysed by farnesyl-diphosphate farnesyltransferase: Bcep1808_4828.
* Presqualene diphosphate <=> Squalene. Presqualene diphosphate + NADPH + H+ <=> Diphosphate + Squalene + NADP+ (R02872, EC 2.5.1.21). Catalysed by farnesyl-diphosphate farnesyltransferase: Bcep1808_4828.
* 3-Oxo-OPC8-CoA <=> OPC6-CoA. OPC6-CoA + Acetyl-CoA <=> CoA + 3-Oxo-OPC8-CoA (R07891, EC 2.3.1.16). Catalysed by acetyl-CoA acyltransferase: Bcep1808_2825.
* 3-Oxo-OPC6-CoA <=> OPC4-CoA. OPC4-CoA + Acetyl-CoA <=> CoA + 3-Oxo-OPC6-CoA (R07895, EC 2.3.1.16). Catalysed by acetyl-CoA acyltransferase: Bcep1808_2825.
* 3-Oxo-OPC4-CoA <=> (+)-7-Isojasmonic acid CoA. (+)-7-Isojasmonic acid CoA + Acetyl-CoA <=> CoA + 3-Oxo-OPC4-CoA (R07899, EC 2.3.1.16). Catalysed by acetyl-CoA acyltransferase: Bcep1808_2825.
* 2-Oxoglutarate + Acetyl-CoA <=> (R)-2-Hydroxybutane-1,2,4-tricarboxylate. Acetyl-CoA + H2O + 2-Oxoglutarate <=> (R)-2-Hydroxybutane-1,2,4-tricarboxylate + CoA (R00271, EC 2.3.3.14). Catalysed by homocitrate synthase NifV: Bcep1808_5987.
* Acetoacetyl-CoA <=> (R)-3-Hydroxybutanoyl-CoA. (R)-3-Hydroxybutanoyl-CoA + NADP+ <=> Acetoacetyl-CoA + NADPH + H+ (R01977, EC 1.1.1.36). Catalysed by acetoacetyl-CoA reductase: Bcep1808_1716, Bcep1808_2876, Bcep1808_6164, Bcep1808_6330.
* 2-Oxoglutarate <=> L-Glutamate. L-Glutamate + NADP+ + H2O <=> 2-Oxoglutarate + Ammonia + NADPH + H+ (R00248, EC 1.4.1.13, 1.4.1.3). Catalysed by glutamate dehydrogenase (NAD(P)+): Bcep1808_0634; glutamate synthase (NADPH) large chain: Bcep1808_0384; glutamate synthase (NADPH) small chain: Bcep1808_0385.
* D-Erythrose 4-phosphate + Glycerone phosphate <=> Sedoheptulose 1,7-bisphosphate. Sedoheptulose 1,7-bisphosphate <=> Glycerone phosphate + D-Erythrose 4-phosphate (R01829, EC 4.1.2.13). Catalysed by fructose-bisphosphate aldolase, class II: Bcep1808_2741.
* 5'-Methylthioadenosine <=> 5-Methylthio-D-ribose. 5'-Methylthioadenosine + H2O <=> Adenine + 5-Methylthio-D-ribose (R01401, EC 3.2.2.9). Catalysed by adenosylhomocysteine nucleosidase: Bcep1808_1405.
* 5'-Methylthioadenosine <=> S-Methyl-5-thio-D-ribose 1-phosphate. 5'-Methylthioadenosine + Orthophosphate <=> Adenine + S-Methyl-5-thio-D-ribose 1-phosphate (R01402, EC 2.4.2.28). Catalysed by purine-nucleoside/S-methyl-5'-thioadenosine phosphorylase / adenosine deaminase: Bcep1808_1719.
* 4-Methylthio-2-oxobutanoic acid <=> L-Methionine. 4-Methylthio-2-oxobutanoic acid + L-Glutamate <=> L-Methionine + 2-Oxoglutarate (R07396, EC 2.6.1.57). Catalysed by aromatic-amino-acid transaminase: Bcep1808_2296, Bcep1808_4882.
* Geranylgeranyl diphosphate <=> Prephytoene diphosphate. 2 Geranylgeranyl diphosphate <=> Diphosphate + Prephytoene diphosphate (R02065, EC 2.5.1.32). Catalysed by 15-cis-phytoene synthase: Bcep1808_1861.
* Prephytoene diphosphate <=> 15-cis-Phytoene. Prephytoene diphosphate <=> Diphosphate + 15-cis-Phytoene (R04218, EC 2.5.1.32). Catalysed by 15-cis-phytoene synthase: Bcep1808_1861.
* trans-Anhydromevalonate 5-phosphate <=> Isopentenyl phosphate. trans-Anhydromevalonate 5-phosphate <=> Isopentenyl phosphate + CO2 (R12895, EC 4.1.1.126). Catalysed by flavin prenyltransferase: Bcep1808_0488.
* 5-Oxopentanoate <=> Glutarate. 5-Oxopentanoate + NAD+ + H2O <=> Glutarate + NADH + H+ (R02401, EC 1.2.1.20). Catalysed by succinate-semialdehyde dehydrogenase / glutarate-semialdehyde dehydrogenase: Bcep1808_3590, Bcep1808_4941, Bcep1808_4963, Bcep1808_5591, Bcep1808_6431.
* Glutarate <=> Glutaryl-CoA. Glutarate + Succinyl-CoA <=> Glutaryl-CoA + Succinate (R13035, EC 2.8.3.-). Catalysed by glutaryl-CoA transferase: Bcep1808_1372.
* Glutaryl-CoA <=> Crotonoyl-CoA. Glutaryl-CoA + Electron-transferring flavoprotein <=> Crotonoyl-CoA + Reduced electron-transferring flavoprotein + CO2 (R02488, EC 1.3.8.6). Catalysed by glutaryl-CoA dehydrogenase: Bcep1808_0749.
* Hydroxypyruvate <=> D-Glycerate. D-Glycerate + NAD+ <=> Hydroxypyruvate + NADH + H+ (R01388, EC 1.1.1.81). Catalysed by glyoxylate/hydroxypyruvate/2-ketogluconate reductase: Bcep1808_1023, Bcep1808_1675; glyoxylate/hydroxypyruvate reductase: Bcep1808_3047, Bcep1808_6428.
* D-Glycerate <=> 2-Phospho-D-glycerate. D-Glycerate + ATP <=> 2-Phospho-D-glycerate + ADP (R08572, EC 2.7.1.165). Catalysed by glycerate 2-kinase: Bcep1808_1857.
* 2-Phosphoglycolate <=> Glycolate. 2-Phosphoglycolate + H2O <=> Glycolate + Orthophosphate (R01334, EC 3.1.3.18). Catalysed by phosphoglycolate phosphatase: Bcep1808_0512, Bcep1808_1032, Bcep1808_5364.
* Glycolate + Oxygen <=> Glyoxylate + Hydrogen peroxide (R00475, EC 1.1.3.15). Catalysed by glycolate dehydrogenase FAD-linked subunit: Bcep1808_0695; glycolate dehydrogenase FAD-binding subunit: Bcep1808_0694; glycolate dehydrogenase iron-sulfur subunit: Bcep1808_0693.
* Glyoxylate + L-Glutamate <=> 2-Oxoglutarate + Glycine. Glycine + 2-Oxoglutarate <=> Glyoxylate + L-Glutamate (R00372, EC 2.6.1.-). Catalysed by 2-aminoadipate transaminase: Bcep1808_2438, Bcep1808_4016, Bcep1808_6686.
* Glyoxylate <=> Glycine. L-Alanine + Glyoxylate <=> Pyruvate + Glycine (R00369, EC 2.6.1.-). Catalysed by 2-aminoadipate transaminase: Bcep1808_2438, Bcep1808_4016, Bcep1808_6686.
* Hydroxypyruvate <=> D-Glycerate. D-Glycerate + NADP+ <=> Hydroxypyruvate + NADPH + H+ (R01392, EC 1.1.1.79, 1.1.1.81). Catalysed by glyoxylate/hydroxypyruvate/2-ketogluconate reductase: Bcep1808_1023, Bcep1808_1675; glyoxylate/hydroxypyruvate reductase: Bcep1808_3047, Bcep1808_6428.
* Uridine <=> alpha-D-Ribose 1-phosphate. Uridine + Orthophosphate <=> Uracil + alpha-D-Ribose 1-phosphate (R01876, EC 2.4.2.2). Catalysed by purine/pyrimidine-nucleoside phosphorylase: Bcep1808_5077.
* Demethylmenaquinol <=> Menaquinol. Demethylmenaquinol + S-Adenosyl-L-methionine <=> Menaquinol + S-Adenosyl-L-homocysteine (R09736, EC 2.1.1.163). Catalysed by demethylmenaquinone methyltransferase / 2-methoxy-6-polyprenyl-1,4-benzoquinol methylase: Bcep1808_2838.
* D-Xylulose <=> D-Xylulose 5-phosphate. ATP + D-Xylulose <=> ADP + D-Xylulose 5-phosphate (R01639, EC 2.7.1.17). Catalysed by xylulokinase: Bcep1808_2703, Bcep1808_2719, Bcep1808_6450.
* Coproporphyrin III <=> Fe-coproporphyrin III. Fe-coproporphyrin III + 2 H+ <=> Coproporphyrin III + Fe2+ (R11329, EC 4.99.1.9). Catalysed by protoporphyrin/coproporphyrin ferrochelatase: Bcep1808_0707.
* Pyruvate <=> L-Alanine. L-Alanine + 2-Oxoglutarate <=> Pyruvate + L-Glutamate (R00258, EC 2.6.1.2). Catalysed by alanine-synthesizing transaminase: Bcep1808_1782.
* N-Acetyl-L-citrulline <=> L-Citrulline. N-Acetyl-L-citrulline + H2O <=> Acetate + L-Citrulline (R09107, EC 3.5.1.16). Catalysed by acetylornithine deacetylase: Bcep1808_1872, Bcep1808_5679.
* Anthraniloyl-CoA <=> 2-Methylquinolin-4-ol. Anthraniloyl-CoA + 2 Malonyl-CoA <=> 2-Methylquinolin-4-ol + 3 CO2 + 3 CoA (R12049, EC 2.3.1.-). Catalysed by acyl carrier protein: Bcep1808_1043, Bcep1808_2864, Bcep1808_5955, Bcep1808_5956.
* Indoleglycerol phosphate <=> Indole. Indoleglycerol phosphate <=> Indole + D-Glyceraldehyde 3-phosphate (R02340, EC 4.2.1.20). Catalysed by tryptophan synthase alpha chain: Bcep1808_4464; tryptophan synthase beta chain: Bcep1808_4462.
* Nitrogen <=> Ammonia. 16 ATP + Nitrogen + 8 Reduced ferredoxin + 8 H+ + 16 H2O <=> 16 Orthophosphate + 16 ADP + 8 Oxidized ferredoxin + 2 Ammonia + Hydrogen (R05185, EC 1.18.6.1). Catalysed by nitrogenase molybdenum-iron protein alpha chain: Bcep1808_6016; nitrogenase iron protein NifH: Bcep1808_6015; nitrogenase molybdenum-iron protein beta chain: Bcep1808_6017.
* Acetate <=> Acetyl-CoA. ATP + Acetate + CoA <=> AMP + Diphosphate + Acetyl-CoA (R00235, EC 6.2.1.1). Catalysed by acetyl-CoA synthetase: Bcep1808_2277, Bcep1808_3336, Bcep1808_5505, Bcep1808_6566.
* 5,10-Methylenetetrahydrofolate <=> 5-Methyltetrahydrofolate. 5-Methyltetrahydrofolate + NAD+ <=> 5,10-Methylenetetrahydrofolate + NADH + H+ (R07168, EC 1.5.1.54). Catalysed by methylenetetrahydrofolate reductase (NADH): Bcep1808_0234.
* L-4-Hydroxyphenylglycine + L-Arginine + L-Serine <=> Nocardicin G. 5 ATP + 3 L-4-Hydroxyphenylglycine + L-Arginine + L-Serine + H2O <=> 5 AMP + 5 Diphosphate + Nocardicin G + L-4-Hydroxyphenylglycyl-L-arginine (R10880). Catalysed by MbtH protein: Bcep1808_1578.
* 2-Dehydro-3-deoxy-D-gluconate <=> 2-Dehydro-3-deoxy-6-phospho-D-gluconate. ATP + 2-Dehydro-3-deoxy-D-gluconate <=> ADP + 2-Dehydro-3-deoxy-6-phospho-D-gluconate (R01541, EC 2.7.1.45). Catalysed by 2-dehydro-3-deoxygluconokinase: Bcep1808_1677, Bcep1808_1712.
* Phosphoenolpyruvate <=> 3-Phosphonopyruvate (R00661, EC 5.4.2.9). Catalysed by phosphoenolpyruvate phosphomutase: Bcep1808_4687.
* 3-Phosphonopyruvate <=> Phosphonoacetaldehyde. 3-Phosphonopyruvate <=> Phosphonoacetaldehyde + CO2 (R04053, EC 4.1.1.82). Catalysed by phosphonopyruvate decarboxylase: Bcep1808_4686.
* Thiamin monophosphate <=> Thiamine. Thiamin monophosphate + H2O <=> Thiamine + Orthophosphate (R02135, EC 3.1.3.100). Catalysed by ribosome biogenesis GTPase / thiamine phosphate phosphatase: Bcep1808_0996.
* 2-trans,6-trans-Farnesal <=> Farnesoic acid. 2-trans,6-trans-Farnesal + NAD+ + H2O <=> Farnesoic acid + NADH + H+ (R08146, EC 1.2.1.3). Catalysed by aldehyde dehydrogenase (NAD+): Bcep1808_1698, Bcep1808_2504, Bcep1808_6409, Bcep1808_6589.
* Nicotinate <=> 6-Hydroxynicotinate. Nicotinate + H2O + 2 Ferricytochrome <=> 6-Hydroxynicotinate + 2 Ferrocytochrome + 2 H+ (R09473, EC 1.17.2.1). Catalysed by nicotinate dehydrogenase subunit A: Bcep1808_6385; nicotinate dehydrogenase subunit B: Bcep1808_6386.
* L-Threonine <=> 2-Oxobutanoate. L-Threonine <=> 2-Oxobutanoate + Ammonia (R00996, EC 4.3.1.19). Catalysed by threonine dehydratase: Bcep1808_1873, Bcep1808_2842, Bcep1808_5153, Bcep1808_5464; L-serine/L-threonine ammonia-lyase: Bcep1808_1213.
* (Gal)1 (GlcNAc)2 (S)1 <=> (Gal)1 (GlcNAc)1 (S)1. G13074 + H2O <=> G01391 + N-Acetyl-D-glucosamine (R07809, EC 3.2.1.52). Catalysed by hexosaminidase: Bcep1808_2924.
* (Gal)1 (GlcNAc)2 (S)2 <=> (Gal)1 (GlcNAc)1 (S)1. G13073 + H2O <=> G01391 + N-Acetyl-D-glucosamine 6-sulfate (R07810, EC 3.2.1.52). Catalysed by hexosaminidase: Bcep1808_2924.
* S-Adenosyl-L-homocysteine <=> S-Ribosyl-L-homocysteine. S-Adenosyl-L-homocysteine + H2O <=> S-Ribosyl-L-homocysteine + Adenine (R00194, EC 3.2.2.9). Catalysed by adenosylhomocysteine nucleosidase: Bcep1808_1405.
* 7,8-Dihydroneopterin 3'-triphosphate <=> 6-Pyruvoyltetrahydropterin. 7,8-Dihydroneopterin 3'-triphosphate <=> 6-Pyruvoyltetrahydropterin + Triphosphate (R04286, EC 4.2.3.12). Catalysed by 6-pyruvoyltetrahydropterin/6-carboxytetrahydropterin synthase: Bcep1808_3201.
* Ammonia <=> L-Glutamine. ATP + L-Glutamate + Ammonia <=> ADP + Orthophosphate + L-Glutamine (R00253, EC 6.3.1.2). Catalysed by glutamine synthetase: Bcep1808_2228, Bcep1808_2237, Bcep1808_3080, Bcep1808_5375, Bcep1808_6787.
* (2R)-3-Sulfolactate <=> 3-Sulfopyruvate. (2R)-3-Sulfolactate + NAD+ <=> 3-Sulfopyruvate + NADH + H+ (R07136, EC 1.1.1.37). Catalysed by malate dehydrogenase: Bcep1808_3766, Bcep1808_4408.
* 3-Oxopropanoate <=> Acetyl-CoA. 3-Oxopropanoate + CoA + NAD+ <=> Acetyl-CoA + CO2 + NADH + H+ (R00705, EC 1.2.1.18, 1.2.1.27). Catalysed by malonate-semialdehyde dehydrogenase (acetylating) / methylmalonate-semialdehyde dehydrogenase: Bcep1808_1394, Bcep1808_3335, Bcep1808_4621, Bcep1808_4863.
* 3-Oxopropanoate <=> Acetyl-CoA. 3-Oxopropanoate + CoA + NADP+ <=> Acetyl-CoA + CO2 + NADPH + H+ (R00706, EC 1.2.1.18). Catalysed by malonate-semialdehyde dehydrogenase (acetylating) / methylmalonate-semialdehyde dehydrogenase: Bcep1808_1394, Bcep1808_3335, Bcep1808_4621, Bcep1808_4863.
* Uracil <=> (Z)-3-Ureidoacrylate peracid. Uracil + Reduced FMN + Oxygen <=> (Z)-3-Ureidoacrylate peracid + FMN (R09936, EC 1.14.99.46). Catalysed by flavin reductase: Bcep1808_5413.
* 3-Aminopropanal <=> beta-Alanine. 3-Aminopropanal + NAD+ + H2O <=> beta-Alanine + NADH + H+ (R00904, EC 1.2.1.3). Catalysed by aldehyde dehydrogenase (NAD+): Bcep1808_1698, Bcep1808_2504, Bcep1808_6409, Bcep1808_6589.
* 8-Amino-7-(carboxyamino)nonanoate <=> Dethiobiotin. 8-Amino-7-(carboxyamino)nonanoate + ATP <=> Dethiobiotin + ADP + Orthophosphate (R12934, EC 6.3.3.3). Catalysed by dethiobiotin synthetase: Bcep1808_3028.
* CDP-4-dehydro-6-deoxy-D-glucose <=> CDP-4-dehydro-3,6-dideoxy-D-glucose. CDP-4-dehydro-3,6-dideoxy-D-glucose + NAD+ + H2O <=> CDP-4-dehydro-6-deoxy-D-glucose + NADH + H+ (R03391, EC 1.17.1.1). Catalysed by CDP-4-dehydro-6-deoxyglucose reductase, E3: Bcep1808_2568.
